SRR9220647.asm1 (Gibbons-Lab/2021_microbiome_course_data): Transport, Inner Membrane (part 2 of 2)
Organism: an organism or community that the file does not name
198 reactions and 128 genes.
The model file names no subsystems; reactions are grouped by the subsystem or pathway that their identifiers have in BiGG, VMH, KEGG or MetaCyc, so a group may be only a fragment of its pathway.

105. Maltohexaose transport via ABC system (periplasm)
   ATP [cytosol] + H2O [cytosol] + Maltohexaose [periplasm] -> ADP [cytosol] + H+ [cytosol] + Maltohexaose [cytosol] + Phosphate [cytosol]
   Genes: k141_106_44 and k141_166_20 and k141_80_1

106. Maltose transport via ABC system (periplasm), EC 3.6.3.19
   ATP [cytosol] + H2O [cytosol] + Maltose [periplasm] -> ADP [cytosol] + H+ [cytosol] + Maltose [cytosol] + Phosphate [cytosol]
   Genes: k141_106_44 and k141_166_20 and k141_80_1

107. Maltose transport via PEP:Pyr PTS (periplasm)
   Maltose [periplasm] + Phosphoenolpyruvate [cytosol] -> Maltose 6'-phosphate [cytosol] + Pyruvate [cytosol]
   Genes: (k141_170_53 and k141_170_54) or (k141_170_54 and k141_183_54) or (k141_170_53 and k141_170_54 and k141_28_49) or (k141_170_53 and k141_170_54 and k141_183_54 and k141_28_49)

108. Malate transport via proton symport (2 H) (periplasm)
   2 H+ [periplasm] + L-Malate [periplasm] -> 2 H+ [cytosol] + L-Malate [cytosol]
   Genes: k141_78_51

109. 2-O-alpha-mannosyl-D-glycerate transport via PEP:Pyr PTS (periplasm)
   2(alpha-D-Mannosyl)-D-glycerate [periplasm] + Phosphoenolpyruvate [cytosol] -> 2(alpha-D-Mannosyl-6-phosphate)-D-glycerate [cytosol] + Pyruvate [cytosol]
   Genes: k141_122_15 and k141_170_53 and k141_170_54

110. D-mannose transport via PEP:Pyr PTS (periplasm)
   D-Mannose [periplasm] + Phosphoenolpyruvate [cytosol] -> D-Mannose 6-phosphate [cytosol] + Pyruvate [cytosol]
   Genes: (k141_114_61 and k141_170_54 and k141_201_10 and k141_201_9) or (k141_114_61 and k141_170_53 and k141_170_54 and k141_201_10 and k141_201_9)

111. Manganese (Mn+2) transport in via proton symport (periplasm)
   H+ [periplasm] + Manganese [periplasm] -> H+ [cytosol] + Manganese [cytosol]
   Genes: k141_183_45 or k141_58_4 or (k141_4_13 and k141_58_2 and k141_58_3)

112. Nitrate transport via ABC system (periplasm), EC 3.6.3.26
   ATP [cytosol] + H2O [cytosol] + Nitrate [periplasm] -> ADP [cytosol] + H+ [cytosol] + Nitrate [cytosol] + Phosphate [cytosol]
   Genes: k141_166_13 or (k141_166_13 and k141_32_14)

113. Phosphatidate transport via ABC system (n-C12:0, periplasm)
   ATP [cytosol] + H2O [cytosol] + 1,2-didodecanoyl-sn-glycerol 3-phosphate [cytosol] -> ADP [cytosol] + H+ [cytosol] + 1,2-didodecanoyl-sn-glycerol 3-phosphate [periplasm] + Phosphate [cytosol]
   Genes: k141_183_48 or k141_28_13 or k141_80_4

114. Phosphatidate transport via ABC system (n-C14:0, periplasm)
   ATP [cytosol] + H2O [cytosol] + 1,2-ditetradecanoyl-sn-glycerol 3-phosphate [cytosol] -> ADP [cytosol] + H+ [cytosol] + 1,2-ditetradecanoyl-sn-glycerol 3-phosphate [periplasm] + Phosphate [cytosol]
   Genes: k141_183_48 or k141_28_13

115. Phosphatidate transport via ABC system (n-C14:1, periplasm)
   ATP [cytosol] + H2O [cytosol] + 1,2-ditetradec-7-enoyl-sn-glycerol 3-phosphate [cytosol] -> ADP [cytosol] + H+ [cytosol] + 1,2-ditetradec-7-enoyl-sn-glycerol 3-phosphate [periplasm] + Phosphate [cytosol]
   Genes: k141_183_48 or k141_28_13

116. Phosphatidate transport via ABC system (n-C16:0, periplasm)
   ATP [cytosol] + H2O [cytosol] + 1,2-dihexadecanoyl-sn-glycerol 3-phosphate [cytosol] -> ADP [cytosol] + H+ [cytosol] + 1,2-dihexadecanoyl-sn-glycerol 3-phosphate [periplasm] + Phosphate [cytosol]
   Genes: k141_183_48 or k141_28_13 or k141_80_4

117. Phosphatidate transport via ABC system (n-C16:1, periplasm)
   ATP [cytosol] + H2O [cytosol] + 1,2-dihexadec-9-enoyl-sn-glycerol 3-phosphate [cytosol] -> ADP [cytosol] + H+ [cytosol] + 1,2-dihexadec-9-enoyl-sn-glycerol 3-phosphate [periplasm] + Phosphate [cytosol]
   Genes: k141_183_48 or k141_28_13 or k141_80_4

118. Phosphatidate transport via ABC system (n-C18:0, periplasm)
   ATP [cytosol] + H2O [cytosol] + 1,2-dioctadecanoyl-sn-glycerol 3-phosphate [cytosol] -> ADP [cytosol] + H+ [cytosol] + 1,2-dioctadecanoyl-sn-glycerol 3-phosphate [periplasm] + Phosphate [cytosol]
   Genes: k141_183_48 or k141_28_13 or k141_80_4

119. Phosphatidate transport via ABC system (n-C18:1, periplasm)
   ATP [cytosol] + H2O [cytosol] + 1,2-dioctadec-11-enoyl-sn-glycerol 3-phosphate [cytosol] -> ADP [cytosol] + H+ [cytosol] + 1,2-dioctadec-11-enoyl-sn-glycerol 3-phosphate [periplasm] + Phosphate [cytosol]
   Genes: k141_183_48 or k141_28_13 or k141_80_4

120. Phosphatidylethanolamine transport via ABC system (n-C12:0, periplasm)
   ATP [cytosol] + H2O [cytosol] + Phosphatidylethanolamine (didodecanoyl, n-C12:0) [cytosol] -> ADP [cytosol] + H+ [cytosol] + Phosphatidylethanolamine (didodecanoyl, n-C12:0) [periplasm] + Phosphate [cytosol]
   Genes: k141_183_48 or k141_28_13 or k141_80_4

121. Phosphatidylethanolamine transport via ABC system (n-C14:1, periplasm)
   ATP [cytosol] + H2O [cytosol] + Phosphatidylethanolamine (ditetradec-7-enoyl, n-C14:1) [cytosol] -> ADP [cytosol] + H+ [cytosol] + Phosphatidylethanolamine (ditetradec-7-enoyl, n-C14:1) [periplasm] + Phosphate [cytosol]
   Genes: k141_183_48 or k141_28_13 or k141_80_4

122. Phosphatidylethanolamine transport via ABC system (n-C16:1, periplasm)
   ATP [cytosol] + H2O [cytosol] + Phosphatidylethanolamine (dihexadec-9enoyl, n-C16:1) [cytosol] -> ADP [cytosol] + H+ [cytosol] + Phosphatidylethanolamine (dihexadec-9enoyl, n-C16:1) [periplasm] + Phosphate [cytosol]
   Genes: k141_183_48 or k141_28_13 or k141_80_4

123. Phosphatidylglycerol transport via ABC system (n-C12:0, periplasm)
   ATP [cytosol] + H2O [cytosol] + Phosphatidylglycerol (didodecanoyl, n-C12:0) [cytosol] -> ADP [cytosol] + H+ [cytosol] + Phosphatidylglycerol (didodecanoyl, n-C12:0) [periplasm] + Phosphate [cytosol]
   Genes: k141_183_48 or k141_28_13 or k141_80_4

124. Phosphatidylglycerol transport via ABC system (n-C14:0, periplasm)
   ATP [cytosol] + H2O [cytosol] + Phosphatidylglycerol (ditetradecanoyl, n-C14:0) [cytosol] -> ADP [cytosol] + H+ [cytosol] + Phosphatidylglycerol (ditetradecanoyl, n-C14:0) [periplasm] + Phosphate [cytosol]
   Genes: k141_183_48 or k141_28_13 or k141_80_4

125. Phosphatidylglycerol transport via ABC system (n-C14:1, periplasm)
   ATP [cytosol] + H2O [cytosol] + Phosphatidylglycerol (ditetradec-7-enoyl, n-C14:1) [cytosol] -> ADP [cytosol] + H+ [cytosol] + Phosphatidylglycerol (ditetradec-7-enoyl, n-C14:1) [periplasm] + Phosphate [cytosol]
   Genes: k141_183_48 or k141_28_13 or k141_80_4

126. Phosphatidylglycerol transport via ABC system (n-C16:0, periplasm)
   ATP [cytosol] + H2O [cytosol] + Phosphatidylglycerol (dihexadecanoyl, n-C16:0) [cytosol] -> ADP [cytosol] + H+ [cytosol] + Phosphatidylglycerol (dihexadecanoyl, n-C16:0) [periplasm] + Phosphate [cytosol]
   Genes: k141_183_48 or k141_28_13 or k141_80_4

127. Phosphatidylglycerol transport via ABC system (n-C16:1, periplasm)
   ATP [cytosol] + H2O [cytosol] + Phosphatidylglycerol (dihexadec-9-enoyl, n-C16:1) [cytosol] -> ADP [cytosol] + H+ [cytosol] + Phosphatidylglycerol (dihexadec-9-enoyl, n-C16:1) [periplasm] + Phosphate [cytosol]
   Genes: k141_183_48 or k141_28_13 or k141_80_4

128. Phosphatidylglycerol transport via ABC system (n-C18:0, periplasm)
   ATP [cytosol] + H2O [cytosol] + Phosphatidylglycerol (dioctadecanoyl, n-C18:0) [cytosol] -> ADP [cytosol] + H+ [cytosol] + Phosphatidylglycerol (dioctadecanoyl, n-C18:0) [periplasm] + Phosphate [cytosol]
   Genes: k141_183_48 or k141_28_13 or k141_80_4

129. Phosphatidylglycerol transport via ABC system (n-C18:1, periplasm)
   ATP [cytosol] + H2O [cytosol] + Phosphatidylglycerol (dioctadec-11-enoyl, n-C18:1) [cytosol] -> ADP [cytosol] + H+ [cytosol] + Phosphatidylglycerol (dioctadec-11-enoyl, n-C18:1) [periplasm] + Phosphate [cytosol]
   Genes: k141_183_48 or k141_28_13 or k141_80_4

130. Phosphatidylglycerophosphate transport via ABC system (n-C12:0, periplasm)
   ATP [cytosol] + H2O [cytosol] + Phosphatidylglycerophosphate (didodecanoyl, n-C12:0) [cytosol] -> ADP [cytosol] + H+ [cytosol] + Phosphatidylglycerophosphate (didodecanoyl, n-C12:0) [periplasm] + Phosphate [cytosol]
   Genes: k141_183_48 or k141_28_13 or k141_80_4

131. Phosphatidylglycerophosphate transport via ABC system (n-C14:0, periplasm)
   ATP [cytosol] + H2O [cytosol] + Phosphatidylglycerophosphate (ditetradecanoyl, n-C14:0) [cytosol] -> ADP [cytosol] + H+ [cytosol] + Phosphatidylglycerophosphate (ditetradecanoyl, n-C14:0) [periplasm] + Phosphate [cytosol]
   Genes: k141_183_48 or k141_28_13 or k141_80_4

132. Phosphatidylglycerophosphate transport via ABC system (n-C14:1, periplasm)
   ATP [cytosol] + H2O [cytosol] + Phosphatidylglycerophosphate (ditetradec-7-enoyl, n-C14:1) [cytosol] -> ADP [cytosol] + H+ [cytosol] + Phosphatidylglycerophosphate (ditetradec-7-enoyl, n-C14:1) [periplasm] + Phosphate [cytosol]
   Genes: k141_183_48 or k141_28_13 or k141_80_4

133. Phosphatidylglycerophosphate transport via ABC system (n-C16:0, periplasm)
   ATP [cytosol] + H2O [cytosol] + Phosphatidylglycerophosphate (dihexadecanoyl, n-C16:0) [cytosol] -> ADP [cytosol] + H+ [cytosol] + Phosphatidylglycerophosphate (dihexadecanoyl, n-C16:0) [periplasm] + Phosphate [cytosol]
   Genes: k141_183_48 or k141_28_13 or k141_80_4

134. Phosphatidylglycerophosphate transport via ABC system (n-C16:1, periplasm)
   ATP [cytosol] + H2O [cytosol] + Phosphatidylglycerophosphate (dihexadec-9-enoyl, n-C16:1) [cytosol] -> ADP [cytosol] + H+ [cytosol] + Phosphatidylglycerophosphate (dihexadec-9-enoyl, n-C16:1) [periplasm] + Phosphate [cytosol]
   Genes: k141_183_48 or k141_28_13 or k141_80_4

135. Phosphatidylglycerophosphate transport via ABC system (n-C18:0, periplasm)
   ATP [cytosol] + H2O [cytosol] + Phosphatidylglycerophosphate (dioctadecanoyl, n-C18:0) [cytosol] -> ADP [cytosol] + H+ [cytosol] + Phosphatidylglycerophosphate (dioctadecanoyl, n-C18:0) [periplasm] + Phosphate [cytosol]
   Genes: k141_183_48 or k141_28_13 or k141_80_4

136. Phosphatidylglycerophosphate transport via ABC system (n-C18:1, periplasm)
   ATP [cytosol] + H2O [cytosol] + Phosphatidylglycerophosphate (dioctadec-11-enoyl, n-C18:1) [cytosol] -> ADP [cytosol] + H+ [cytosol] + Phosphatidylglycerophosphate (dioctadec-11-enoyl, n-C18:1) [periplasm] + Phosphate [cytosol]
   Genes: k141_183_48 or k141_28_13 or k141_80_4

137. L-phenylalanine reversible transport via proton symport (periplasm)
   H+ [periplasm] + L-Phenylalanine [periplasm] -> H+ [cytosol] + L-Phenylalanine [cytosol]
   Genes: k141_130_19 or k141_44_3 or k141_4_16

138. L-proline transport via ABC system (periplasm)
   ATP [cytosol] + H2O [cytosol] + L-Proline [periplasm] -> ADP [cytosol] + H+ [cytosol] + Phosphate [cytosol] + L-Proline [cytosol]
   Genes: k141_155_76 or (k141_107_3 and k141_107_4) or (k141_155_76 and k141_155_77) or (k141_170_35 and k141_73_16) or (k141_78_79 and k141_78_80 and k141_78_81 and k141_78_82)

139. L-proline reversible transport via proton symport (periplasm)
   H+ [periplasm] + L-Proline [periplasm] -> H+ [cytosol] + L-Proline [cytosol]
   Genes: k141_130_19 or k141_20_8 or k141_4_16

140. Putrescine transport via ABC system (periplasm), EC 3.6.3.31
   ATP [cytosol] + H2O [cytosol] + Putrescine [periplasm] -> ADP [cytosol] + H+ [cytosol] + Phosphate [cytosol] + Putrescine [cytosol]
   Genes: k141_114_26 or k141_114_29 or k141_80_1 or (k141_114_26 and k141_114_29) or (k141_114_29 and k141_1_15) or (k141_114_29 and k141_93_30) or (k141_114_26 and k141_114_28 and k141_114_29)

141. Putrescine transport in via proton symport
   H+ [periplasm] + Putrescine [periplasm] -> H+ [cytosol] + Putrescine [cytosol]
   Genes: k141_54_7

142. D-ribose transport via ABC system (periplasm), EC 3.6.3.17
   ATP [cytosol] + H2O [cytosol] + D-Ribose [periplasm] -> ADP [cytosol] + H+ [cytosol] + Phosphate [cytosol] + D-Ribose [cytosol]
   Genes: k141_9_19 or (k141_28_18 and k141_9_19) or (k141_165_6 and k141_28_18 and k141_9_19) or (k141_114_3 and k141_28_18 and k141_78_81 and k141_9_19)

143. Salmochelin S4 transport via ABC system periplasm
   ATP [cytosol] + H2O [cytosol] + Salmochelin-S4 [cytosol] -> ADP [cytosol] + H+ [cytosol] + Phosphate [cytosol] + Salmochelin-S4 [periplasm]
   Genes: k141_183_47

144. L-serine via sodium symport (periplasm)
   Sodium [periplasm] + L-Serine [periplasm] -> Sodium [cytosol] + L-Serine [cytosol]
   Genes: k141_139_11

145. Sulfite transport via ABC system (periplasm)
   ATP [cytosol] + H2O [cytosol] + Sulfite [periplasm] -> ADP [cytosol] + H+ [cytosol] + Phosphate [cytosol] + Sulfite [cytosol]
   Genes: k141_114_39 or k141_160_66

146. Spermidine transport via ABC system (periplasm), EC 3.6.3.31
   ATP [cytosol] + H2O [cytosol] + Spermidine [periplasm] -> ADP [cytosol] + H+ [cytosol] + Phosphate [cytosol] + Spermidine [cytosol]
   Genes: k141_114_26 or k141_114_29 or k141_80_1 or (k141_114_26 and k141_114_29) or (k141_114_26 and k141_114_28 and k141_114_29)

147. Succinate transport via diffusion in (periplasm)
   Succinate [periplasm] <-> Succinate [cytosol]
   Genes: k141_114_53

148. Succinate transport via proton symport (2 H) (periplasm)
   2 H+ [periplasm] + Succinate [periplasm] -> 2 H+ [cytosol] + Succinate [cytosol]
   Genes: k141_78_51

149. Sucrose transport via PEP:Pyr  (periplasm)
   Phosphoenolpyruvate [cytosol] + Sucrose [periplasm] -> Pyruvate [cytosol] + Sucrose 6-phosphate [cytosol]
   Genes: k141_130_9 or (k141_170_53 and k141_170_54) or (k141_170_53 and k141_170_54 and k141_20_55) or (k141_170_53 and k141_170_54 and k141_183_54 and k141_20_55)

150. Thymidine transport in via proton symport (periplasm)
   H+ [periplasm] + Thymidine [periplasm] -> H+ [cytosol] + Thymidine [cytosol]
   Genes: k141_106_32

151. L-threonine transport via ABC system (periplasm)
   ATP [cytosol] + H2O [cytosol] + L-Threonine [periplasm] -> ADP [cytosol] + H+ [cytosol] + Phosphate [cytosol] + L-Threonine [cytosol]
   Genes: k141_78_79 and k141_78_80 and k141_78_81 and k141_78_82

152. L-threonine  via sodium symport (periplasm)
   Sodium [periplasm] + L-Threonine [periplasm] -> Sodium [cytosol] + L-Threonine [cytosol]
   Genes: k141_139_11

153. Trinitrotoluene transport via diffusion  periplasm to cytosol  irreversible
   2 4 6 Trinitrotoluene [periplasm] -> 2 4 6 Trinitrotoluene [cytosol]

154. Trehalose transport via PEP:Pyr PTS (periplasm), EC 2.7.1.69
   Phosphoenolpyruvate [cytosol] + Trehalose [periplasm] -> Pyruvate [cytosol] + Alpha,alpha'-Trehalose 6-phosphate [cytosol]
   Genes: (k141_170_53 and k141_170_54) or (k141_130_9 and k141_170_53 and k141_170_54) or (k141_130_9 and k141_170_54 and k141_183_54) or (k141_130_9 and k141_170_53 and k141_170_54 and k141_183_54)

155. L-tryptophan reversible transport via proton symport (periplasm)
   H+ [periplasm] + L-Tryptophan [periplasm] -> H+ [cytosol] + L-Tryptophan [cytosol]
   Genes: k141_130_19 or k141_4_16

156. Tetracycline transport
   H+ [periplasm] + Tetracycline [periplasm] -> H+ [cytosol] + Tetracycline [cytosol]

157. L-tyrosine reversible transport via proton symport (periplasm)
   H+ [periplasm] + L-Tyrosine [periplasm] -> H+ [cytosol] + L-Tyrosine [cytosol]
   Genes: k141_130_19 or k141_44_3 or k141_4_16

158. UHBZ1t LPAREN pp RPAREN
   4-Hydroxybenzoate [periplasm] + H+ [periplasm] -> 4-Hydroxybenzoate [cytosol] + H+ [cytosol]
   Genes: k141_45_5

159. Uric acid transporter
   H+ [periplasm] + Urate [periplasm] -> H+ [cytosol] + Urate [cytosol]
   Genes: k141_197_75

160. Uracil transport in via proton symport (periplasm)
   H+ [periplasm] + Uracil [periplasm] -> H+ [cytosol] + Uracil [cytosol]
   Genes: k141_197_75 or k141_66_12

161. Urea transport via facilitate diffusion (periplasm)
   Urea [periplasm] <-> Urea [cytosol]
   Genes: k141_25_77

162. Uridine transport in via proton symport (periplasm)
   H+ [periplasm] + Uridine [periplasm] -> H+ [cytosol] + Uridine [cytosol]
   Genes: k141_106_32

163. Xanthine transport in via proton symport (periplasm)
   H+ [periplasm] + Xanthine [periplasm] -> H+ [cytosol] + Xanthine [cytosol]
   Genes: k141_197_75 or k141_66_12

164. Xanthine reversible transport (periplasm)
   Xanthine [periplasm] <-> Xanthine [cytosol]

165. D-xylose transport via ABC system (periplasm)
   ATP [cytosol] + H2O [cytosol] + D-Xylose [periplasm] -> ADP [cytosol] + H+ [cytosol] + Phosphate [cytosol] + D-Xylose [cytosol]
   Genes: k141_9_19

166. L-arabinose transport via ABC system (periplasm), EC 3.6.3.17
   L-Arabinose [periplasm] + ATP [cytosol] + H2O [cytosol] -> ADP [cytosol] + L-Arabinose [cytosol] + H+ [cytosol] + Phosphate [cytosol]
   Genes: k141_9_19

167. L-arabinose transport via proton antiport (periplasm)
   L-Arabinose [cytosol] + H+ [periplasm] -> L-Arabinose [periplasm] + H+ [cytosol]
   Genes: k141_20_9 or k141_4_7

168. Choline transport via ABC system (periplasm)
   ATP [cytosol] + Choline [periplasm] + H2O [cytosol] -> ADP [cytosol] + Choline [cytosol] + H+ [cytosol] + Phosphate [cytosol]
   Genes: (k141_107_3 and k141_107_4) or (k141_107_4 and k141_166_18) or (k141_155_76 and k141_155_77) or (k141_107_3 and k141_107_4 and k141_166_18)

169. Choline transport via proton antiport (periplasm)
   Choline [cytosol] + H+ [periplasm] -> Choline [periplasm] + H+ [cytosol]
   Genes: k141_20_58

170. D-carnitine transport via ABC system (periplasm)
   ATP [cytosol] + D-Carnitine [periplasm] + H2O [cytosol] -> ADP [cytosol] + D-Carnitine [cytosol] + H+ [cytosol] + Phosphate [cytosol]
   Genes: k141_155_76 and k141_155_77

171. L-carnitine/D-carnitine antiporter (periplasm)
   D-Carnitine [cytosol] + L-Carnitine [periplasm] -> D-Carnitine [periplasm] + L-Carnitine [cytosol]

172. D-carnitine outward transport (H+ antiport)
   D-Carnitine [periplasm] + H+ [periplasm] -> D-Carnitine [cytosol] + H+ [cytosol]
   Genes: k141_20_8

173. Chromate transport via ABC system (periplasm)
   ATP [cytosol] + Chromate [periplasm] + H2O [cytosol] -> ADP [cytosol] + Chromate [cytosol] + H+ [cytosol] + Phosphate [cytosol]
   Genes: k141_114_39 or k141_160_66

174. Chromate transport out via proton antiport (cytoplasm to periplasm)
   Chromate [cytosol] + H+ [periplasm] -> Chromate [periplasm] + H+ [cytosol]

175. L-cysteine export via ABC system (cytoplasm to periplasm), EC 3.6.3.21
   ATP [cytosol] + L-Cysteine [cytosol] + H2O [cytosol] -> ADP [cytosol] + L-Cysteine [periplasm] + H+ [cytosol] + Phosphate [cytosol]
   Genes: k141_102_8 or k141_78_71 or (k141_102_8 and k141_28_13) or (k141_102_8 and k141_78_73) or (k141_78_71 and k141_78_73)

176. L-cysteine uptake via ABC system (periplasm), EC 3.6.3.21
   ATP [cytosol] + L-Cysteine [periplasm] + H2O [cytosol] -> ADP [cytosol] + L-Cysteine [cytosol] + H+ [cytosol] + Phosphate [cytosol]
   Genes: (k141_173_25 and k141_176_46 and k141_176_47) or (k141_173_25 and k141_176_47 and k141_73_16)

177. D-arabinose transport via proton symport (periplasm)
   D Arabinose [periplasm] + H+ [periplasm] -> D Arabinose [cytosol] + H+ [cytosol]

178. D-arabinose transport via proton antiport (periplasm)
   D Arabinose [cytosol] + H+ [periplasm] -> D Arabinose [periplasm] + H+ [cytosol]
   Genes: k141_20_9

179. Glycine betaine transport via ABC system (periplasm)
   ATP [cytosol] + Glycine betaine [periplasm] + H2O [cytosol] -> ADP [cytosol] + Glycine betaine [cytosol] + H+ [cytosol] + Phosphate [cytosol]
   Genes: (k141_107_3 and k141_107_4) or (k141_107_4 and k141_166_18) or (k141_155_76 and k141_155_77) or (k141_107_3 and k141_107_4 and k141_166_18)

180. Glycine betaine transport via proton antiport (periplasm)
   Glycine betaine [cytosol] + H+ [periplasm] -> Glycine betaine [periplasm] + H+ [cytosol]
   Genes: k141_20_58

181. Glycine betaine transport via proton symport (periplasm)
   Glycine betaine [periplasm] + H+ [periplasm] -> Glycine betaine [cytosol] + H+ [cytosol]
   Genes: k141_20_8

182. Glycine transport in via proton symport (periplasm)
   Glycine [periplasm] + H+ [periplasm] -> Glycine [cytosol] + H+ [cytosol]
   Genes: k141_130_19 or k141_4_16

183. Glycine transport via facillitated diffusion
   Glycine [cytosol] <-> Glycine [periplasm]
   Genes: k141_25_77

184. Glutathione export via ABC system (cytoplasm to periplasm)
   ATP [cytosol] + Reduced glutathione [cytosol] + H2O [cytosol] -> ADP [cytosol] + Reduced glutathione [periplasm] + H+ [cytosol] + Phosphate [cytosol]
   Genes: k141_102_8 or k141_183_48 or k141_78_71 or (k141_102_8 and k141_28_13) or (k141_102_8 and k141_78_73) or (k141_78_71 and k141_78_73)

185. Reduced glutathione via ABC system (periplasm)
   ATP [cytosol] + Reduced glutathione [periplasm] + H2O [cytosol] -> ADP [cytosol] + Reduced glutathione [cytosol] + H+ [cytosol] + Phosphate [cytosol]
   Genes: (k141_173_33 and k141_173_34 and k141_173_35) or (k141_173_31 and k141_173_33 and k141_173_34 and k141_93_42) or (k141_173_31 and k141_173_34 and k141_173_35 and k141_93_43) or (k141_173_31 and k141_173_34 and k141_93_42 and k141_93_43)

186. L-isoleucine transport via ABC system (periplasm)
   ATP [cytosol] + H2O [cytosol] + L-Isoleucine [periplasm] -> ADP [cytosol] + H+ [cytosol] + L-Isoleucine [cytosol] + Phosphate [cytosol]
   Genes: (k141_170_35 and k141_73_16) or (k141_78_79 and k141_78_80 and k141_78_81) or (k141_78_79 and k141_78_80 and k141_78_81 and k141_78_82) or (k141_78_79 and k141_78_80 and k141_78_82 and k141_78_83)

187. L-isoleucine transport out via proton antiport (periplasm)
   H+ [periplasm] + L-Isoleucine [cytosol] -> H+ [cytosol] + L-Isoleucine [periplasm]
   Genes: k141_173_46

188. L-isoleucine reversible transport via proton symport (periplasm)
   H+ [periplasm] + L-Isoleucine [periplasm] -> H+ [cytosol] + L-Isoleucine [cytosol]
   Genes: k141_130_17

189. L-leucine transport via ABC system (periplasm)
   ATP [cytosol] + H2O [cytosol] + L-Leucine [periplasm] -> ADP [cytosol] + H+ [cytosol] + L-Leucine [cytosol] + Phosphate [cytosol]
   Genes: (k141_170_35 and k141_73_16) or (k141_78_79 and k141_78_80 and k141_78_81) or (k141_78_79 and k141_78_80 and k141_78_81 and k141_78_82) or (k141_78_79 and k141_78_80 and k141_78_82 and k141_78_83) or (k141_78_79 and k141_78_80 and k141_78_81 and k141_78_82 and k141_78_83)

190. L-leucine transport out via proton antiport (periplasm)
   H+ [periplasm] + L-Leucine [cytosol] -> H+ [cytosol] + L-Leucine [periplasm]
   Genes: k141_173_46

191. L-leucine reversible transport via proton symport (periplasm)
   H+ [periplasm] + L-Leucine [periplasm] -> H+ [cytosol] + L-Leucine [cytosol]
   Genes: k141_130_17

192. Melibiose transport in via symport (periplasm)
   H+ [periplasm] + Melibiose [periplasm] -> H+ [cytosol] + Melibiose [cytosol]
   Genes: k141_155_20 or k141_155_24

193. Melibiose transport in via antiport (periplasm)
   H+ [periplasm] + Melibiose [cytosol] -> H+ [cytosol] + Melibiose [periplasm]
   Genes: k141_20_9 or k141_4_7

194. L-methionine transport via ABC system (periplasm)
   ATP [cytosol] + H2O [cytosol] + L-Methionine [periplasm] -> ADP [cytosol] + H+ [cytosol] + L-Methionine [cytosol] + Phosphate [cytosol]
   Genes: (k141_170_35 and k141_73_16) or (k141_20_41 and k141_20_42) or (k141_20_41 and k141_20_42 and k141_20_43) or (k141_20_41 and k141_28_60 and k141_28_61) or (k141_20_42 and k141_20_43 and k141_28_59) or (k141_28_59 and k141_28_60 and k141_28_61)

195. L-methionine tranport out via proton antiport (periplasm)
   H+ [periplasm] + L-Methionine [cytosol] -> H+ [cytosol] + L-Methionine [periplasm]
   Genes: k141_173_46

196. L-valine transport via ABC system (periplasm)
   ATP [cytosol] + H2O [cytosol] + L-Valine [periplasm] -> ADP [cytosol] + H+ [cytosol] + Phosphate [cytosol] + L-Valine [cytosol]
   Genes: (k141_170_35 and k141_73_16) or (k141_78_79 and k141_78_80 and k141_78_81) or (k141_78_79 and k141_78_80 and k141_78_81 and k141_78_82) or (k141_78_79 and k141_78_80 and k141_78_82 and k141_78_83)

197. L-valine transport out via proton antiport (periplasm)
   H+ [periplasm] + L-Valine [cytosol] -> H+ [cytosol] + L-Valine [periplasm]
   Genes: k141_173_46

198. L-valine reversible transport via proton symport (periplasm)
   H+ [periplasm] + L-Valine [periplasm] -> H+ [cytosol] + L-Valine [cytosol]
   Genes: k141_130_17